A KEGG organism pathway
Organism: Stenotrophomonas sp. Pemsol (Prokaryotes > Bacteria > other Gammaproteobacteria > Stenotrophomonas)
Genes are placed on KEGG's reference pathway by orthology. The organism may not use every step.
Only part of this genome's gene assignments is listed here.

[Reaction sequence 1]
(1) L-Glutamate => gamma-L-Glutamyl-L-cysteine. ATP + L-Glutamate + L-Cysteine <=> ADP + Orthophosphate + gamma-L-Glutamyl-L-cysteine (R00894, EC 6.3.2.2). Catalysed by glutamate---cysteine ligase: PEM_14565.
(2) gamma-L-Glutamyl-L-cysteine => Glutathione. ATP + gamma-L-Glutamyl-L-cysteine + Glycine <=> ADP + Orthophosphate + Glutathione (R00497, EC 6.3.2.3). Catalysed by glutathione synthase: gshB (PEM_12880).

[Further reactions]
NADPH + Glutathione disulfide => NADP+ + Glutathione. 2 Glutathione + NADP+ <=> Glutathione disulfide + NADPH + H+ (R00115, EC 1.8.1.7). Catalysed by glutathione reductase (NADPH): PEM_11805.
Glutathione => Glutathione disulfide. Hydrogen peroxide + 2 Glutathione <=> Glutathione disulfide + 2 H2O (R00274, EC 1.11.1.9). Catalysed by glutathione peroxidase: PEM_11115, PEM_11315.
Glutathione => Cys-Gly + L-Glutamate. Glutathione + H2O <=> Cys-Gly + L-Glutamate (R00494, EC 3.4.19.13). Catalysed by gamma-glutamyltranspeptidase / glutathione hydrolase: ggt (PEM_06265), ggt (PEM_14205).
Glutathione + L-Amino acid => (5-L-Glutamyl)-L-amino acid + Cys-Gly. Glutathione + L-Amino acid <=> Cys-Gly + (5-L-Glutamyl)-L-amino acid (R01262, EC 2.3.2.2). Catalysed by gamma-glutamyltranspeptidase / glutathione hydrolase: ggt.
RX + Glutathione => R-S-Glutathione. RX + Glutathione <=> Halide + R-S-Glutathione (R03522, EC 2.5.1.18). Catalysed by glutathione S-transferase: PEM_02530, PEM_03080, PEM_05300, PEM_06665, PEM_11220, PEM_11280, PEM_13355, PEM_15310, PEM_15520, PEM_18305, PEM_19070.
R-S-Glutathione => R-S-Cysteinylglycine + L-Glutamate. R-S-Glutathione + H2O <=> R-S-Cysteinylglycine + L-Glutamate (R03916, EC 2.3.2.2). Catalysed by gamma-glutamyltranspeptidase / glutathione hydrolase: ggt.
Glutathione => Glutathione disulfide. 2 Glutathione + ROOH <=> Glutathione disulfide + H2O + ROH (R12578, EC 1.11.1.27). Catalysed by glutaredoxin/glutathione-dependent peroxiredoxin: PEM_12535.
NADP+ => NADPH. Isocitrate + NADP+ <=> 2-Oxoglutarate + CO2 + NADPH + H+ (R00267, EC 1.1.1.42). Catalysed by isocitrate dehydrogenase: PEM_15870.
NADP+ => NADPH. 6-Phospho-D-gluconate + NADP+ <=> D-Ribulose 5-phosphate + CO2 + NADPH + H+ (R01528, EC 1.1.1.44). Catalysed by 6-phosphogluconate dehydrogenase: gnd (PEM_14775).
NADP+ => NADPH. beta-D-Glucose 6-phosphate + NADP+ <=> D-Glucono-1,5-lactone 6-phosphate + NADPH + H+ (R02736, EC 1.1.1.363, 1.1.1.49). Catalysed by glucose-6-phosphate 1-dehydrogenase: zwf (PEM_06155).
Putrescine => Spermidine. S-Adenosylmethioninamine + Putrescine <=> 5'-Methylthioadenosine + Spermidine (R01920, EC 2.5.1.16). Catalysed by spermidine synthase: PEM_16960.
Cadaverine => Aminopropylcadaverine. S-Adenosylmethioninamine + Cadaverine <=> 5'-Methylthioadenosine + Aminopropylcadaverine (R08359, EC 2.5.1.16). Catalysed by spermidine synthase: PEM_16960.

Name of this pathway: Glutathione metabolism - Stenotrophomonas sp. Pemsol
KEGG pathway steo00480
Class: Metabolism > Metabolism of other amino acids

[Modules complete in this genome]
Glutathione biosynthesis, glutamate => glutathione (M00118)
